Reactions with no subsystem in an organism or community that the file does not name (part 3 of 3)
Subsystem of S11_minglc_871_04-11-2021 (andreas-wagner-uzh/community-assembly-2022), a genome-scale metabolic model of an organism or community that the file does not name. It holds 751 reactions.

470. ijo1366_ECOLI_992_FA160ACPHi
   H2O + palmACP => H+ + ACP + hdca  (cytosol)

471. ijo1366_ECOLI_645_DASYN161
   CTP + H+ + 1,2-dihexadec-9-enoyl-sn-glycerol 3-phosphate => PPi + CDP-1,2-dihexadec-9-enoylglycerol  (cytosol)

472. ijo1366_ECOLI_598_PSSA161
   L-Serine + CDP-1,2-dihexadec-9-enoylglycerol => CMP + H+ + Phosphatidylserine (dihexadec-9-enoyl, n-C16:1)  (cytosol)

473. ijo1366_ECOLI_929_PSD161
   H+ + Phosphatidylserine (dihexadec-9-enoyl, n-C16:1) => CO2 + Phosphatidylethanolamine (dihexadec-9enoyl, n-C16:1)  (cytosol)

474. ijo1366_ECOLI_338_3OAR40
   NADPH + H+ + actACP <=> NADP + 3haACP  (cytosol)

475. ijo1366_ECOLI_185_3HAD40
   3haACP => H2O + but2eACP  (cytosol)

476. ijo1366_ECOLI_584_EAR40y
   NADPH + H+ + but2eACP => NADP + Butyryl-ACP  (cytosol)

477. Acetyl-CoA acyltransferase (hexadecanoyl-CoA), (r)
   3-Oxooctadecanoyl-CoA + CoA <=> Acetyl-CoA + Palmitoyl-CoA  (cytosol)

478. ijo1366_ECOLI_296_G1PACT
   Acetyl-CoA + gam1p => CoA + H+ + acgam1p  (cytosol)

479. ijo1366_ECOLI_314_UAGDP
   UTP + H+ + acgam1p => PPi + uacgam  (cytosol)

480. ijo1366_ECOLI_1119_UAGCVT
   uacgam + Phosphoenolpyruvate => Phosphate + uaccg  (cytosol)

481. ijo1366_ECOLI_920_UAPGR
   NADPH + H+ + uaccg => NADP + uamr  (cytosol)

482. ijo1366_ECOLI_293_ACCOAC
   ATP + Acetyl-CoA + hco3 => ADP + Phosphate + H+ + Malonyl-CoA  (cytosol)

483. R06512
   3 Malonyl-CoA + Caffeoyl-CoA <=> 4 CoA + 3 CO2 + Eriodictyol  (cytosol)

484. Stearoyl-CoA:malonyl-CoA C-acyltransferase (decarboxylating,
   2 NADPH + 2 H+ + Malonyl-CoA + stcoa <=> H2O + 2 NADP + CoA + CO2 + Icosanoyl-CoA  (cytosol)

485. ijo1366_ECOLI_741_ACOAD7f
   FAD + Palmitoyl-CoA <=> fadh2 + hdcoa  (cytosol)

486. hexadecanal:NAD+ oxidoreductase (CoA-acylating)
   NAD + CoA + Hexadecanal <=> NADH + H+ + Palmitoyl-CoA  (cytosol)

487. ijo1366_ECOLI_1004_FACOAE160
   H2O + Palmitoyl-CoA => CoA + H+ + hdca  (cytosol)

488. 4a-hydroxytetrahydrobiopterin hydro-lyase
   4a-Hydroxytetrahydrobiopterin <=> H2O + Dihydrobiopterin  (cytosol)

489. ijo1366_ECOLI_595_PSSA120
   L-Serine + CDP-1,2-didodecanoylglycerol => CMP + H+ + Phosphatidylserine (didodecanoyl, n-C12:0)  (cytosol)

490. ijo1366_ECOLI_925_PSD120
   H+ + Phosphatidylserine (didodecanoyl, n-C12:0) => CO2 + Phosphatidylethanolamine (didodecanoyl, n-C12:0)  (cytosol)

491. ijo1366_ECOLI_613_PSSA140
   L-Serine + CDP-1,2-ditetradecanoylglycerol => CMP + H+ + Phosphatidylserine (ditetradecanoyl, n-C14:0)  (cytosol)

492. ijo1366_ECOLI_926_PSD140
   H+ + Phosphatidylserine (ditetradecanoyl, n-C14:0) => CO2 + Phosphatidylethanolamine (ditetradecanoyl, n-C14:0)  (cytosol)

493. L-Serine hydro-lyase (adding homocysteine)
   L-Serine + Selenohomocysteine => H2O + Selenocystathionine  (cytosol)

494. ijo1366_ECOLI_312_AGPR
   NADP + Phosphate + acg5sa <=> NADPH + H+ + acg5p  (cytosol)

495. ijo1366_ECOLI_429_ASNN
   H2O + L-Asparagine => L-Aspartate + NH3  (cytosol)

496. ijo1366_ECOLI_440_ASP1DC
   L-Aspartate + H+ => CO2 + ala-B  (cytosol)

497. ijo1366_ECOLI_437_ASPCT
   L-Aspartate + cbp => Phosphate + H+ + cbasp  (cytosol)

498. ijo1366_ECOLI_694_DHORTS
   H2O + dhor-S <=> H+ + cbasp  (cytosol)

499. ijo1366_ECOLI_442_ASPO6
   O2 + L-Aspartate => H2O2 + H+ + iasp  (cytosol)

500. ijo1366_ECOLI_431_ASPT
   L-Aspartate => fum + NH3  (cytosol)

501. ijo1366_ECOLI_441_ASPO4
   L-Aspartate + mql7 => H+ + Menaquinol + iasp  (cytosol)

502. ijo1366_ECOLI_886_TMAOR1
   H+ + tmao + Menaquinol => H2O + tma + mql7  (cytosol)

503. ijo1366_ECOLI_1066_L_LACD3
   lac-L + mql7 => Pyruvate + Menaquinol  (cytosol)

504. ijo1366_ECOLI_837_G3PD6
   Glycerol-3-phosphate + mql7 => Glycerone-phosphate + Menaquinol  (cytosol)

505. ijo1366_ECOLI_262_PRASCS
   ATP + L-Aspartate + 5aizc => ADP + Phosphate + H+ + 25aics  (cytosol)

506. ijo1366_ECOLI_434_ASNS2
   ATP + L-Aspartate + NH3 => PPi + AMP + H+ + L-Asparagine  (cytosol)

507. ijo1366_ECOLI_620_ADCS
   L-Glutamine + chor => L-Glutamate + 4adcho  (cytosol)

508. ijo1366_ECOLI_249_ADCL
   4adcho => Pyruvate + H+ + 4abz  (cytosol)

509. ijo1366_ECOLI_248_DHPS2
   6-hydroxymethyl-dihydropterin pyrophosphate + 4abz => PPi + dhpt  (cytosol)

510. ijo1366_ECOLI_497_CTPS2
   H2O + ATP + L-Glutamine + UTP => ADP + Phosphate + L-Glutamate + CTP + 2 H+  (cytosol)

511. ijo1366_ECOLI_650_KDOCT2
   CTP + KDO => PPi + ckdo  (cytosol)

512. ijo1366_ECOLI_628_MOAT3C
   ckdo + Phospho-heptosyl-phospho-heptosyl-heptosyl-kdo2-lipidA => CMP + H+ + Kdo-phospho-heptosyl-phospho-heptosyl-heptosyl-kdo2-lipidA  (cytosol)

513. ijo1366_ECOLI_716_RHAT1
   dtdprmn + Kdo-phospho-heptosyl-phospho-heptosyl-heptosyl-kdo2-lipidA => H+ + dTDP + Inner core oligosaccharide lipid A (E coli)  (cytosol)

514. ECOLI_640_RNTR3c
   CTP + flxr => H2O + dCTP + flxso  (cytosol)

515. ijo1366_ECOLI_642_DASYN140
   CTP + H+ + 1,2-ditetradecanoyl-sn-glycerol 3-phosphate => PPi + CDP-1,2-ditetradecanoylglycerol  (cytosol)

516. L-Glutamine:phenylpyruvate aminotransferase
   L-Glutamine + phpyr <=> L-Phenylalanine + 2-Oxoglutaramate  (cytosol)

517. ijo1366_ECOLI_621_ANS
   L-Glutamine + chor => Pyruvate + L-Glutamate + H+ + anth  (cytosol)

518. ITP:D-hexose 6-phosphotransferase
   ITP + gam <=> IDP + gam6p  (cytosol)

519. Itaconate:CoA ligase (IDP-forming)
   CoA + ITP + Itaconate <=> Phosphate + IDP + Itaconyl-CoA  (cytosol)

520. ITP:D-hexose 6-phosphotransferase
   ITP + man <=> IDP + man6p  (cytosol)

521. Phosphomannomutase
   man1p <=> man6p  (cytosol)

522. ijo1366_ECOLI_795_PGAMT
   gam1p <=> gam6p  (cytosol)

523. ijo1366_ECOLI_726_E4PD
   H2O + NAD + D-Erythrose4-phosphate <=> NADH + 2 H+ + 4per  (cytosol)

524. ijo1366_ECOLI_258_PERD
   NAD + 4per <=> NADH + H+ + ohpb  (cytosol)

525. ijo1366_ECOLI_727_DDPA
   H2O + Phosphoenolpyruvate + D-Erythrose4-phosphate => Phosphate + 2dda7p  (cytosol)

526. ijo1366_ECOLI_126_DHQS
   2dda7p => Phosphate + 3dhq  (cytosol)

527. ijo1366_ECOLI_183_DHQTi
   3dhq => H2O + 3dhsk  (cytosol)

528. ijo1366_ECOLI_184_SHK3Dr
   NADPH + H+ + 3dhsk <=> NADP + skm  (cytosol)

529. ijo1366_ECOLI_561_SHKK
   ATP + skm => ADP + H+ + skm5p  (cytosol)

530. ijo1366_ECOLI_1118_PSCVT
   Phosphoenolpyruvate + skm5p <=> Phosphate + 3psme  (cytosol)

531. ijo1366_ECOLI_244_CHORS
   3psme => Phosphate + chor  (cytosol)

532. ijo1366_ECOLI_617_CHRPL
   chor => Pyruvate + 4hbz  (cytosol)

533. ijo1366_ECOLI_255_HBZOPT
   4hbz + octdp => PPi + 3ophb  (cytosol)

534. ijo1366_ECOLI_239_OPHBDC
   H+ + 3ophb => CO2 + 2-Octaprenylphenol  (cytosol)

535. ijo1366_ECOLI_619_CHORM
   chor => pphn  (cytosol)

536. ijo1366_ECOLI_1102_PPND
   NAD + pphn => NADH + CO2 + p-hydroxyphenylpyruvate  (cytosol)

537. ECOLI_760_RNTR4c
   UTP + flxr => H2O + dutp + flxso  (cytosol)

538. ijo1366_ECOLI_723_DUTPDP
   H2O + dutp => PPi + H+ + dump  (cytosol)

539. ijo1366_ECOLI_720_NTD1
   H2O + dump => Phosphate + Deoxyuridine  (cytosol)

540. ijo1366_ECOLI_479_DURIK1
   ATP + Deoxyuridine => ADP + H+ + dump  (cytosol)

541. ECOLI_759_RNTR2c
   GTP + flxr => H2O + dGTP + flxso  (cytosol)

542. ECOLI_685_NTPTP1
   H2O + dGTP => Deoxyguanosine + C03279  (cytosol)

543. ECOLI_450_CBLAT
   ATP + H+ + cbl1 <=> adocbl + C03279  (cytosol)

544. Cob(I)alamin adenosyltransferase
   ATP + H+ + cbl1 <=> adocbl + Triphosphate  (cytosol)

545. ECOLI_546_PPK2r
   ATP + PPi <=> ADP + C03279  (cytosol)

546. ECOLI_157_MECDPDH2
   NADH + 2mecdp => H2O + NAD + h2mb4p  (cytosol)

547. ijo1366_ECOLI_770_FRULYSDG
   H2O + Fructoselysine Phosphate <=> L-Lysine + D-glucose-6-phosphate  (cytosol)

548. ijo1366_ECOLI_784_G6PP
   H2O + D-glucose-6-phosphate => Phosphate + D-Glucose  (cytosol)

549. Pyranose:oxygen 2-oxidoreductase
   O2 + D-Glucose <=> H2O2 + 2-Dehydro-D-glucose  (cytosol)

550. rxn02841
   O2 + 2-Dehydro-D-glucose <=> H2O2 + 2-Dehydro-D-glucono-1,5-lactone  (cytosol)

551. D-Glucose:NAD+ 1-oxidoreductase
   NAD + D-Glucose <=> NADH + H+ + Gluconolactone  (cytosol)

552. ijo1366_ECOLI_486_FMNAT
   ATP + fmn + H+ => PPi + FAD  (cytosol)

553. ijo1366_ECOLI_1087_MLTP2
   Phosphate + Maltohexaose <=> Glucose-1-phosphate + Maltopentaose  (cytosol)

554. ijo1366_ECOLI_774_GALUi
   UTP + H+ + Glucose-1-phosphate => PPi + udpg  (cytosol)

555. ijo1366_R05645
   s7p => gmhep7p  (cytosol)

556. ijo1366_ECOLI_696_DHORD2
   dhor-S + Q => orot + QH2  (cytosol)

557. CoA:NAD+ oxidoreductase
   NAD + 2 CoA <=> NADH + H+ + CoA-disulfide  (cytosol)

558. ijo1366_ECOLI_28_GLXCL
   2 glx + H+ => CO2 + 2h3oppan  (cytosol)

559. ijo1366_ECOLI_147_TRSARr
   NADH + H+ + 2h3oppan <=> NAD + glyc-R  (cytosol)

560. (R,R)-Tartrate carboxy-lyase
   tartr-L <=> CO2 + glyc-R  (cytosol)

561. ijo1366_ECOLI_1112_PDX5POi
   O2 + pdx5p => Pyridoxal phosphate + H2O2  (cytosol)

562. ijo1366_ECOLI_177_LPLIPAL2A140
   2-tetradecanoyl-sn-glycerol 3-phosphate + H2O => 2 H+ + Glycerol-3-phosphate + ttdca  (cytosol)

563. ijo1366_ECOLI_137_G3PD7
   Glycerol-3-phosphate + 2dmmq8 => 2-Demethylmenaquinol 8 + Glycerone-phosphate  (cytosol)

564. ijo1366_ECOLI_144_TMAOR2
   2-Demethylmenaquinol 8 + H+ + tmao => H2O + tma + 2dmmq8  (cytosol)

565. ijo1366_ECOLI_605_PGSA180
   Glycerol-3-phosphate + CDP-1,2-dioctadecanoylglycerol => CMP + H+ + Phosphatidylglycerophosphate (dioctadecanoyl, n-C18:0)  (cytosol)

566. ijo1366_ECOLI_1000_PGPP180
   H2O + Phosphatidylglycerophosphate (dioctadecanoyl, n-C18:0) => Phosphate + Phosphatidylglycerol (dioctadecanoyl, n-C18:0)  (cytosol)

567. ijo1366_ECOLI_399_ADK1
   ATP + AMP <=> 2 ADP  (cytosol)

568. ECOLI_27_FEOXAMR3
   rbflvrd + 2 Generic ferrioxamine-Fe-III => 2 Fe2+ + 2 H+ + Riboflavin + 2 feoxam-un  (cytosol)

569. ijo1366_ECOLI_24_FEENTERR2
   2 feenter + Reduced FMN => 2 Fe2+ + fmn + 2 H+ + 2 Enterochelin  (cytosol)

570. ijo1366_ECOLI_544_PPKr
   ATP + Phosphate <=> ADP + PPi  (cytosol)

571. GTP:GTP guanylyltransferase
   2 GTP <=> PPi + gp4g  (cytosol)

572. ijo1366_ECOLI_630_NTD4
   H2O + CMP => Phosphate + cytd  (cytosol)

573. Gamma-hydroxybutyrate dehydrogenase (NADH)
   NADH + H+ + 4-Oxobutanoate <=> NAD + ghb  (cytosol)

574. Methylenediurea aminohydrolase
   H2O + Methylenediurea <=> NH3 + N-(Carboxyaminomethyl)urea  (cytosol)

575. ijo1366_ECOLI_176_LPLIPAL2A141
   2-tetradec-7-enoyl-sn-glycerol 3-phosphate + H2O => 2 H+ + Glycerol-3-phosphate + Tetradecenoate (n-C14:1)  (cytosol)

576. ijo1366_ECOLI_1072_4PCP
   H2O + L-alanine-D-glutamate-meso-2,6-diaminoheptanedioate-D-alanine => D-Alanine + L-alanine-D-glutamate-meso-2,6-diaminoheptanedioate  (cytosol)

577. ijo1366_ECOLI_5_ALAALAr
   ATP + 2 D-Alanine <=> ADP + Phosphate + H+ + alaala  (cytosol)

578. ijo1366_ECOLI_710_SHCHD2
   NAD + dscl => NADH + H+ + scl  (cytosol)

579. 4-Carboxy-2-hydroxy-cis,cis-muconate-6-semialdehyde:NADP+
   H2O + NADP + 4-Carboxy-2-hydroxymuconate semialdehyde => NADPH + H+ + 4-Carboxy-2-hydroxy-cis,cis-muconate  (cytosol)

580. ijo1366_ECOLI_737_FADRx
   NADH + FAD + H+ => NAD + fadh2  (cytosol)

581. ijo1366_ECOLI_1033_UM4PCP
   H2O + um4p => D-Alanine + ugmd  (cytosol)

582. 4-Hydroxy-3-methoxybenzoate:oxygen oxidoreductase
   H2O + NAD + Vanillate <=> NADH + O2 + H+ + Vanillin  (cytosol)

583. ijo1366_ECOLI_1155_RNDR4
   udp + trdrd => H2O + trdox + dudp  (cytosol)

584. ijo1366_ECOLI_71_DHAD2
   23dhmp => H2O + 3mop  (cytosol)

585. 4-Carboxy-2-oxo-3-hexenedioate delta2,delta4-2-oxo,delta3-isomerase
   4-Carboxy-2-oxo-3-hexenedioate <=> 4-Carboxy-2-hydroxyhexa-2,4-dienedioate  (cytosol)

586. (S,S)-tartrate hydro-lyase
   tartr-D <=> H2O + Oxaloacetate  (cytosol)

587. ijo1366_ECOLI_980_MCITS
   H2O + Oxaloacetate + Propionyl-CoA => CoA + H+ + 2-Methylcitrate  (cytosol)

588. Oxaloacetate keto-enol-isomerase
   Oxaloacetate <=> enol-Oxaloacetate  (cytosol)

589. ijo1366_ECOLI_570_NDPK2
   ATP + udp <=> ADP + UTP  (cytosol)

590. ijo1366_ECOLI_128_EDA
   2ddg6p => Pyruvate + DL-Glyceraldehyde 3-phosphate  (cytosol)

591. ijo1366_ECOLI_876_HPYRRy
   NADPH + H+ + hpyr => NADP + glyc-R  (cytosol)

592. ijo1366_ECOLI_954_MLTG5
   H2O + Maltoheptaose => D-Glucose + Maltohexaose  (cytosol)

593. ijo1366_ECOLI_178_IPMD
   NAD + 3c2hmp => NADH + H+ + 3c4mop  (cytosol)

594. ijo1366_ECOLI_180_OMCDC
   H+ + 3c4mop => CO2 + 4mop  (cytosol)

595. ijo1366_ECOLI_1076_MALDDH
   NAD + mal-D => NADH + CO2 + Pyruvate  (cytosol)

596. ijo1366_R08557
   NAD + chol => NADH + H+ + betald  (cytosol)

597. ijo1366_ECOLI_816_GUI1
   glcur <=> fruur  (cytosol)

598. NADH:hydrogen-peroxide oxidoreductase
   NADH + H2O2 + H+ => 2 H2O + NAD  (cytosol)

599. ijo1366_ECOLI_91_LPLIPAL2E160
   2-Acyl-sn-glycero-3-phosphoethanolamine (n-C16:0) + H2O => H+ + hdca + g3pe  (cytosol)

600. ijo1366_ECOLI_1067_L_LACD2
   lac-L + Q => Pyruvate + QH2  (cytosol)

601. ECOLI_800_MAN1PT2
   gdp + H+ + C03812 => Phosphate + GDP-mannose  (cytosol)

602. ijo1366_ECOLI_179_IPPMIa
   3c2hmp <=> H2O + 2ippm  (cytosol)

603. ijo1366_ECOLI_351_GLCS1
   ADPglucose => ADP + H+ + glycogen  (cytosol)

604. ijo1366_ECOLI_974_SSALy
   H2O + NADP + 4-Oxobutanoate => NADPH + Succinate + 2 H+  (cytosol)

605. ijo1366_ECOLI_1153_THRD_L
   L-Threonine => 2-Oxobutyrate + NH3  (cytosol)

606. 2-Aminobut-2-enoate aminohydrolase (spontaneous)
   H2O + 2-Aminobut-2-enoate <=> NH3 + 2-Oxobutyrate  (cytosol)

607. ijo1366_ECOLI_541_NADK
   ATP + NAD => NADP + ADP + H+  (cytosol)

608. ijo1366_ECOLI_742_PROD2
   FAD + L-Proline => H+ + fadh2 + 1pyr5c  (cytosol)

609. Guanosine 3'-diphosphate 5'-triphosphate 3'-diphosphatase
   H2O + gdptp => PPi + GTP  (cytosol)

610. ijo1366_ECOLI_149_LPLIPAL2A160
   2-hexadecanoyl-sn-glycerol 3-phosphate + H2O => 2 H+ + Glycerol-3-phosphate + hdca  (cytosol)

611. ECOLI_12_ARBTNR1
   fadh2 + 2 arbtn => FAD + 2 Fe2+ + 2 H+ + 2 Aerobactin minus Fe3  (cytosol)

612. N-Acyl-D-hexosamine:oxygen 1-oxidoreductase
   H2O + O2 + N-Acetyl-D-glucosamine <=> H2O2 + N-Acetyl-D-glucosaminate  (cytosol)

613. N-Acetyl-D-glucosamine:NAD+ 1-oxidoreductase
   H2O + NAD + N-Acetyl-D-glucosamine <=> NADH + H+ + N-Acetyl-D-glucosaminate  (cytosol)

614. N,N-Dimethylglycine:oxygen oxidoreductase (demethylating)
   H2O + O2 + Dimethylglycine <=> H2O2 + Formaldehyde + sarcs  (cytosol)

615. ijo1366_ECOLI_1075_LYXI
   lyx-L => xylu-L  (cytosol)

616. ijo1366_ECOLI_573_XYLK2
   ATP + xylu-L => ADP + H+ + xu5p-L  (cytosol)

617. ijo1366_ECOLI_355_HEPT1
   lipa + adphep-LD => ADP + H+ + Heptosyl-kdo2-lipidA  (cytosol)

618. ijo1366_ECOLI_1039_NTPP11
   H2O + xtp => PPi + H+ + xmp  (cytosol)

619. 4,4-dimethyl-5a-cholest-7-en-3b-ol,hydrogen-donor:oxygen
   NADH + O2 + H+ + 4beta-Hydroxymethyl-4alpha-methyl-5alpha-cholest-7-en-3beta-ol <=> 2 H2O + NAD + 3beta-Hydroxy-4beta-methyl-5alpha-cholest-7-ene-4alpha-carbaldehyde  (cytosol)

620. ECOLI_792_GALCTLO
   NAD + galctn-L => NADH + H+ + tagur  (cytosol)

621. ijo1366_ECOLI_173_ENO
   2pg <=> H2O + Phosphoenolpyruvate  (cytosol)

622. ijo1366_ECOLI_419_KDOPS
   H2O + Phosphoenolpyruvate + ara5p => Phosphate + kdo8p  (cytosol)

623. ijo1366_ECOLI_950_KDOPP
   H2O + kdo8p => Phosphate + KDO  (cytosol)

624. ijo1366_ECOLI_348_PYK
   ADP + Phosphoenolpyruvate + H+ => ATP + Pyruvate  (cytosol)

625. NADH:4-nitroquinoline-N-oxide oxidoreductase
   2 NADH + 2 H+ + 4-Nitroquinoline 1-oxide <=> H2O + 2 NAD + 4-Hydroxyaminoquinoline N-oxide  (cytosol)

626. NADPH:4-nitroquinoline-N-oxide oxidoreductase
   2 NADPH + 2 H+ + 4-Nitroquinoline 1-oxide <=> H2O + 2 NADP + 4-Hydroxyaminoquinoline N-oxide  (cytosol)

627. ijo1366_ECOLI_967_NADDP
   H2O + NAD => AMP + 2 H+ + Nicotinamide ribonucleotide  (cytosol)

628. 3'-Phosphoadenylylsulfate:choline sulfotransferase
   3-phosphoadenylylsulfate + chol => Adenosine 3-5-bisphosphate + H+ + Choline sulfate  (cytosol)

629. ECOLI_271_MTRI
   methylthioribose-1-phosphate <=> methylthioribulose-1-phosphate  (cytosol)

630. ECOLI_272_MDRPD
   methylthioribulose-1-phosphate => H2O + 2,3-diketo-5-methylthio-1-phosphopentane  (cytosol)

631. ijo1366_ECOLI_917_EAR180y
   NADPH + H+ + Trans-octadec-2-enoyl-[acyl-carrier protein] => NADP + Octadecanoyl-ACP (n-C18:0ACP)  (cytosol)

632. L-homocysteine hydrogen-sulfide-lyase
   Homocysteine <=> H2S + 2-Aminobut-2-enoate  (cytosol)

633. ijo1366_ECOLI_148_LPLIPAL2A161
   2-hexadec-9-enoyl-sn-glycerol 3-phosphate + H2O => 2 H+ + Glycerol-3-phosphate + Hexadecenoate (n-C16:1)  (cytosol)

634. ijo1366_ECOLI_115_LPLIPAL2G161
   2-Acyl-sn-glycero-3-phosphoglycerol (n-C16:1) + H2O => H+ + Glycerophosphoglycerol + Hexadecenoate (n-C16:1)  (cytosol)

635. 3-hydroxyacyl-CoA dehydrogenase (3-oxohexanoyl-CoA)
   NADH + H+ + 3ohcoa <=> NAD + 3hhcoa  (cytosol)

636. ijo1366_ECOLI_241_PGK
   ATP + 3pg <=> ADP + 1,3-Bisphospho-D-glycerate  (cytosol)

637. ijo1366_ECOLI_700_NTD12
   H2O + dimp => Phosphate + Deoxyinosine  (cytosol)

638. ijo1366_ECOLI_923_OMPDC
   H+ + orot5p => CO2 + ump  (cytosol)

639. 3-hydroxyacyl-CoA dehydrogenase (acetoacetyl-CoA)
   NADH + H+ + aacoa <=> NAD + 3hbcoa  (cytosol)

640. ijo1366_ECOLI_187_ECOAH1
   3hbcoa <=> H2O + b2coa  (cytosol)

641. ijo1366_ECOLI_1104_THRD
   NAD + L-Threonine => NADH + H+ + 2aobut  (cytosol)

642. ijo1366_ECOLI_714_TDPDRR
   NADPH + H+ + dtdp4d6dm => NADP + dtdprmn  (cytosol)

643. ijo1366_ECOLI_3_PPBNGS
   2 5aop => 2 H2O + H+ + ppbng  (cytosol)

644. ijo1366_ECOLI_934_HMBS
   H2O + 4 ppbng => Hydroxymethylbilane + 4 NH3  (cytosol)

645. ijo1366_ECOLI_1048_UPP3S
   Hydroxymethylbilane => H2O + UroporphyrinogenIII  (cytosol)

646. ijo1366_ECOLI_39_UPPDC1
   4 H+ + UroporphyrinogenIII => 4 CO2 + cpppg3  (cytosol)

647. ijo1366_ECOLI_635_CPPPGO
   O2 + 2 H+ + cpppg3 => 2 H2O + 2 CO2 + pppg9  (cytosol)

648. ijo1366_ECOLI_49_DAGK141
   1,2-Diacyl-sn-glycerol (ditetradec-7-enoyl, n-C14:1) + ATP => ADP + H+ + 1,2-ditetradec-7-enoyl-sn-glycerol 3-phosphate  (cytosol)

649. ijo1366_ECOLI_50_DAGK160
   1,2-Diacyl-sn-glycerol (dihexadecanoyl, n-C16:0) + ATP => ADP + H+ + 1,2-dihexadecanoyl-sn-glycerol 3-phosphate  (cytosol)

650. L-Lactaldehyde:NADP+ 1-oxidoreductase
   NADPH + H+ + mthgxl => NADP + lald-L  (cytosol)

651. ijo1366_ECOLI_878_LCARS
   NADH + H+ + lald-L <=> NAD + 12ppd-S  (cytosol)

652. ijo1366_ECOLI_454_CBMKr
   ATP + CO2 + NH3 <=> ADP + 2 H+ + cbp  (cytosol)

653. ECOLI_693_DHNPA2
   dhnpt => 6-hydroxymethyl dihydropterin + gcald  (cytosol)

654. ijo1366_ECOLI_277_HPPK2
   6-hydroxymethyl dihydropterin + ATP => 6-hydroxymethyl-dihydropterin pyrophosphate + AMP + H+  (cytosol)

655. Ethanolamine:oxygen oxidoreductase (deaminating)
   H2O + O2 + etha <=> NH3 + H2O2 + gcald  (cytosol)

656. ijo1366_ECOLI_1043_THIORDXi
   H2O2 + trdrd => 2 H2O + trdox  (cytosol)

657. ijo1366_ECOLI_100_LPLIPAL2E181
   2-Acyl-sn-glycero-3-phosphoethanolamine (n-C18:1) + H2O => H+ + g3pe + Octadecenoate (n-C18:1)  (cytosol)

658. ECOLI_283_KAT1
   CoA + aacoa => 2 Acetyl-CoA  (cytosol)

659. ijo1366_ECOLI_790_GALCTD
   galct-D => H2O + 5dh4dglc  (cytosol)

660. ijo1366_ECOLI_555_RBK_L1
   ATP + L-Ribulose => ADP + H+ + L-ribulose-5-phosphate  (cytosol)

661. ijo1366_ECOLI_801_RNDR2
   gdp + trdrd => H2O + trdox + dGDP  (cytosol)

662. ijo1366_ECOLI_893_NADH5
   NADH + H+ + Q => NAD + QH2  (cytosol)

663. ECOLI_20_FE3HOXR2
   2 fe3hox + Reduced FMN => 2 Fe2+ + fmn + 2 H+ + 2 fe3hox-un  (cytosol)

664. Peroxyaminoacrylate reductase
   NADH + Peroxyaminoacrylate => 3-Aminoacrylate + H2O + NAD  (cytosol)

665. 3-aminoacrylate hydrolase
   3-Aminoacrylate + H2O + H+ => 3-Oxopropanoate + NH3  (cytosol)

666. ECOLI_231_KAT7
   CoA + 3ohdcoa => Acetyl-CoA + tdcoa  (cytosol)

667. ijo1366_ECOLI_791_GALCTND
   galctn-D => H2O + 2dh3dgal  (cytosol)

668. Pregnenolone:NADP+ 3-oxidoreductase
   NADP + Pregnenolone <=> NADPH + H+ + Progesterone  (cytosol)

669. 3alpha,7alpha-Dihydroxy-5beta-cholestan-26-al:NAD+ oxidoreductase
   H2O + NAD + 3alpha,7alpha-Dihydroxy-5beta-cholestan-26-al <=> NADH + H+ + 3alpha,7alpha-Dihydroxy-5beta-cholestanate  (cytosol)

670. ijo1366_ECOLI_410_ANHMK
   H2O + ATP + anhm => ADP + H+ + N-acetylmuramate 6-phosphate  (cytosol)

671. ijo1366_ECOLI_319_ACM6PH
   H2O + N-acetylmuramate 6-phosphate => lac-D + acgam6p  (cytosol)

672. trans-hexaprenyltranstransferase
   ipdp + all-trans-Hexaprenyl diphosphate => PPi + all-trans-Heptaprenyl diphosphate  (cytosol)

673. ijo1366_ECOLI_446_THRA2i
   athr-L => Glycine + Acetaldehyde  (cytosol)

674. ijo1366_ECOLI_740_ACOAD3f
   FAD + occoa <=> fadh2 + oc2coa  (cytosol)

675. ijo1366_R08166
   2sephchc => Pyruvate + 2shchc  (cytosol)

676. ijo1366_ECOLI_1006_PPA
   H2O + PPi => 2 Phosphate + H+  (cytosol)

677. ijo1366_ECOLI_1073_LALGP
   H2O + L-alanine-L-glutamate => L-Glutamate + L-Alanine  (cytosol)

678. ijo1366_ECOLI_958_MLTG2
   H2O + maltttr => D-Glucose + malttr  (cytosol)

679. ijo1366_ECOLI_134_2DGULRx
   2-Dehydro-L-gulonate + NADH + H+ => NAD + idon-L  (cytosol)

680. ijo1366_ECOLI_214_3HPPPNH
   3-(3-hydroxy-phenyl)propionate + NADH + O2 + H+ => H2O + NAD + dhpppn  (cytosol)

681. Ap4A synthetase
   2 ATP + H+ => PPi + AppppA  (cytosol)

682. ijo1366_ECOLI_58_AGPAT181
   1-octadec-11-enoyl-sn-glycerol 3-phosphate + Cis-octadec-11-enoyl-[acyl-carrier protein] (n-C18:1) => ACP + 1,2-dioctadec-11-enoyl-sn-glycerol 3-phosphate  (cytosol)

683. ijo1366_ECOLI_268_5DGLCNR
   NADPH + H+ + 5dglcn <=> NADP + glcn  (cytosol)

684. ijo1366_ECOLI_496_GNK
   ATP + glcn => ADP + H+ + 6pgc  (cytosol)

685. ijo1366_ECOLI_279_GND
   NADP + 6pgc => NADPH + CO2 + ru5p-D  (cytosol)

686. ijo1366_ECOLI_1139_RPE
   ru5p-D <=> D-Xylulose5-phosphate  (cytosol)

687. ijo1366_ECOLI_1138_A5PISO
   ru5p-D <=> ara5p  (cytosol)

688. ijo1366_ECOLI_1137_DB4PS
   ru5p-D => for + H+ + db4p  (cytosol)

689. ijo1366_ECOLI_261_RBFSa
   4r5au + db4p => 2 H2O + Phosphate + dmlz  (cytosol)

690. ijo1366_ECOLI_19_RBFSb
   2 dmlz => Riboflavin + 4r5au  (cytosol)

691. rxn01060
   NADPH + O2 + H+ + Cholesterol <=> H2O + NADP + Cholesterol-5beta,6beta-epoxide  (cytosol)

692. 5,6beta-epoxy-5beta-cholestan-3beta-ol hydrolase
   H2O + Cholesterol-5beta,6beta-epoxide <=> 3beta,5alpha,6beta-Cholestanetriol  (cytosol)

693. Aerobactin reductase
   rbflvrd + 2 Aerobactin => 2 Fe2+ + 2 H+ + Riboflavin + 2 Aerobactin minus Fe3  (cytosol)

694. ijo1366_ECOLI_65_DHBD
   NAD + 23ddhb <=> NADH + H+ + 23dhb  (cytosol)

695. ijo1366_ECOLI_862_GTPCI
   H2O + GTP => for + H+ + ahdt  (cytosol)

696. ijo1366_ECOLI_550_PYDXK
   ATP + pydx => ADP + Pyridoxal phosphate + H+  (cytosol)

697. ECOLI_207_HACD3i
   NAD + 3hocoa => NADH + H+ + 3oocoa  (cytosol)

698. ijo1366_ECOLI_1108_DSERDHr
   NADP + ser-D <=> NADPH + H+ + 2amsa  (cytosol)

699. ijo1366_ECOLI_52_DAGK180
   1,2-Diacyl-sn-glycerol (dioctadecanoyl, n-C18:0) + ATP => ADP + H+ + 1,2-dioctadecanoyl-sn-glycerol 3-phosphate  (cytosol)

700. Cyclic pyranopterin monophosphate synthase
   H2O + GTP => PPi + Cyclic pyranopterin monophosphate; C18239  (cytosol)

701. ijo1366_ECOLI_732_FDMO3
   O2 + Ethanesulfonate + Reduced FMN => H2O + fmn + H+ + Acetaldehyde + Sulfite  (cytosol)

702. ijo1366_ECOLI_41_SULRi
   3 NADPH + 5 H+ + Sulfite => 3 H2O + 3 NADP + H2S  (cytosol)

703. (S)-Malate:oxygen oxidoreductase
   O2 + L-Malate => H2O2 + Oxaloacetate  (cytosol)

704. ijo1366_ECOLI_310_ALR4x
   NADH + H+ + acetol => NAD + 12ppd-R  (cytosol)

705. ijo1366_ECOLI_877_LCARR
   NADH + H+ + lald-D <=> NAD + 12ppd-R  (cytosol)

706. ijo1366_ECOLI_995_PGPP120
   H2O + Phosphatidylglycerophosphate (didodecanoyl, n-C12:0) => Phosphate + Phosphatidylglycerol (didodecanoyl, n-C12:0)  (cytosol)

707. rxn02543
   Tropine + Tropate => H2O + Daturine  (cytosol)

708. ECOLI_237_KAT8
   3oodcoa + CoA => Acetyl-CoA + Palmitoyl-CoA  (cytosol)

709. ijo1366_ECOLI_860_GTPCII2
   3 H2O + GTP => 2,5-Diamino-6-(ribosylamino)-4-(3H)-pyrimidinone 5'-phosphate + PPi + for + 2 H+  (cytosol)

710. ECOLI_1093_METSOXR2
   trdrd + metsox-R-L => H2O + L-Methionine + trdox  (cytosol)

711. ijo1366_ECOLI_1061_IPDDI
   ipdp <=> dmpp  (cytosol)

712. ijo1366_ECOLI_707_DMATT
   ipdp + dmpp => PPi + Geranyldiphosphate  (cytosol)

713. ijo1366_ECOLI_853_GRTT
   ipdp + Geranyldiphosphate => PPi + Farnesyldiphosphate  (cytosol)

714. ECOLI_768_UDCPDPS
   8 ipdp + Farnesyldiphosphate => 8 PPi + C03543  (cytosol)

715. ECOLI_1031_UDCPDP
   H2O + C03543 => Phosphate + H+ + Undecaprenylphosphate  (cytosol)

716. ijo1366_ECOLI_1160_UPLA4FNT
   Undecaprenylphosphate + Uridine 5''-diphospho-{beta}-4-deoxy-4-formamido-L-arabinose => udp + Undecaprenyl phosphate-4-amino-4-formyl-L-arabinose  (cytosol)

717. ijo1366_ECOLI_767_OCTDPS
   5 ipdp + Farnesyldiphosphate => 5 PPi + octdp  (cytosol)

718. 2-trans,6-trans-farnesyl-diphosphate 2-cis-trans-isomerase
   Farnesyldiphosphate <=> (2Z,6E)-Farnesyl diphosphate  (cytosol)

719. ijo1366_ECOLI_855_PAPSR2
   3-phosphoadenylylsulfate + Glutaredoxin (reduced) => Adenosine 3-5-bisphosphate + 2 H+ + Sulfite + Glutaredoxin (oxidized)  (cytosol)

720. 3-Methylbutanol:NADP oxidoreductase
   NADP + Isoamyl alcohol <=> NADPH + H+ + 3-Methylbutanal  (cytosol)

721. ECOLI_1046_HDCOAI
   Hexadecenoyl-CoA (n-C16:1CoA) => hdcoa  (cytosol)

722. ijo1366_ECOLI_260_PPCDC
   H+ + (R)-4'-Phosphopantothenoyl-L-cysteine => CO2 + pan4p  (cytosol)

723. D-Mannonate:NADP+ 6-oxidoreductase
   NADP + mana <=> NADPH + H+ + D-Mannuronate  (cytosol)

724. ijo1366_ECOLI_389_ALLPI
   all6p <=> Allulose 6-phosphate  (cytosol)

725. NADH:oxygen oxidoreductase
   NADH + O2 + H+ <=> NAD + H2O2  (cytosol)

726. 6-iminocyclohexa-2,4-dienone oxidoreductase (dimerizing)
   2 1,2-Benzoquinone monoimine <=> 2 H+ + Isophenoxazine  (cytosol)

727. ijo1366_ECOLI_474_DPCOAK
   ATP + dpcoa => ADP + CoA + H+  (cytosol)

728. ijo1366_ECOLI_121_LPLIPAL2G181
   2-Acyl-sn-glycero-3-phosphoglycerol (n-C18:1) + H2O => H+ + Glycerophosphoglycerol + Octadecenoate (n-C18:1)  (cytosol)

729. ijo1366_ECOLI_807_GTPDPDP
   H2O + gdptp => Phosphate + H+ + ppgpp  (cytosol)

730. ijo1366_ECOLI_682_NTD8
   H2O + dgmp => Phosphate + Deoxyguanosine  (cytosol)

731. rxn02687
   NAD + (R)-Mandelate <=> NADH + H+ + Benzoylformate  (cytosol)

732. ECOLI_227_KAT5
   CoA + 3oddcoa => Acetyl-CoA + Decanoyl-CoA  (cytosol)

733. ijo1366_ECOLI_670_FACOAE100
   H2O + Decanoyl-CoA => CoA + H+ + Decanoate  (cytosol)

734. ijo1366_ECOLI_80_DAPDC
   H+ + 26dap-M => CO2 + L-Lysine  (cytosol)

735. ijo1366_ECOLI_1023_FACOAE141
   H2O + Tetradecenoyl-CoA (n-C14:1CoA) => CoA + H+ + Tetradecenoate (n-C14:1)  (cytosol)

736. ijo1366_ECOLI_494_NDPK1
   ATP + gdp <=> ADP + GTP  (cytosol)

737. ijo1366_ECOLI_265_APRAUR
   NADPH + H+ + 5apru => NADP + 5aprbu  (cytosol)

738. ijo1366_ECOLI_264_PMDPHT
   H2O + 5aprbu => Phosphate + 4r5au  (cytosol)

739. rxn11573
   beta-Carotene <=> Lycopene  (cytosol)

740. ijo1366_ECOLI_889_LALDO2x
   NADH + H+ + mthgxl => NAD + lald-D  (cytosol)

741. ijo1366_ECOLI_401_AMPN
   H2O + AMP => ribose-5-phosphate + Adenine  (cytosol)

742. ijo1366_ECOLI_263_AIRC3
   5aizc <=> 5-phosphoribosyl-5-carboxyaminoimidazole  (cytosol)

743. L-Threonine racemase
   L-Threonine <=> D-Threonine  (cytosol)

744. ijo1366_ECOLI_606_CDAPPA180
   H2O + CDP-1,2-dioctadecanoylglycerol => CMP + 2 H+ + 1,2-dioctadecanoyl-sn-glycerol 3-phosphate  (cytosol)

745. rxn03564
   H2O + NADP + Pyrogallol <=> NADPH + O2 + H+ + Resorcin  (cytosol)

746. ijo1366_ECOLI_632_HCO3E
   H2O + CO2 <=> H+ + hco3  (cytosol)

747. ijo1366_ECOLI_653_CYNTAH
   3 H+ + hco3 + cynt => 2 CO2 + NH3  (cytosol)

748. ijo1366_ECOLI_64_DAPAL
   H2O + 2,3-Diaminopropionate => Pyruvate + 2 NH3  (cytosol)

749. ijo1366_ECOLI_850_GMPR
   NADPH + 2 H+ + GMP => NADP + imp + NH3  (cytosol)

750. ijo1366_ECOLI_851_NTD9
   H2O + GMP => Phosphate + gsn  (cytosol)

751. ijo1366_ECOLI_514_GSNK
   ATP + gsn => ADP + H+ + GMP  (cytosol)